2702.526 (emmamglass/bacterialvaginosis_interactions): Porphyrin and chlorophyll metabolism
Organism: Gardnerella vaginalis
7 reactions and 9 genes.
The model file names no subsystems; reactions are grouped by the subsystem or pathway that their identifiers have in BiGG, VMH, KEGG or MetaCyc, so a group may be only a fragment of its pathway.
Identifiers like ckp:ckrop_1905 are KEGG genes, often of other species, which seem to stand in for this genome's matching genes.

- L-Glutamate1-semialdehyde <-> 5-Aminolevulinate in the cytosol. (S)-4-Amino-5-oxopentanoate 4,5-aminomutase (EC 5.4.3.8), encoded by ckp:ckrop_1905.
- Cobalt-precorrin 5B + S-Adenosyl-L-methionine <-> Cobalt-precorrin 6 + S-Adenosyl-homocysteine + H+ in the cytosol. S-Adenosyl-L-Methionine:Cobalt-Precorrin-5B (C1)-Methyltransferase (EC 2.1.1.195), encoded by pth:PTH_0951 or fpra:CG447_11805 or fpr:FP2_02770.
- CoproporphyrinogenIII + 2 S-Adenosyl-L-methionine <-> ProtoporphyrinogenIX + 2 5'-Deoxyadenosine + 2 CO2 + 2 L-Methionine in the cytosol. Coproporphyrinogen-Iii:S-Adenosyl-L-Methionine Oxidoreductase(Decarboxylating) (EC 1.3.98.3, 1.3.99.22), encoded by dfo:Dform_00671.
- 3 O2 + ProtoporphyrinogenIX <-> 3 H2O2 + Protoporphyrin in the cytosol. Protoporphyrinogen Oxidase (EC 1.3.3.4), no gene assigned.
- Mg + Protoporphyrin + H2O + ATP <-> Mg-protoporphyrin IX + ADP + Phosphate + 3 H+ in the cytosol. Magnesium-protoporphyrin IX chelatase (EC 6.6.1.1), encoded by mka:MK0192 or ssan:NX02_18490.
- Adenosyl cobyrinate diamide + 4 H2O + 4 ATP + 4 L-Glutamine <-> Adenosylcobyric acid + 4 ADP + 4 Phosphate + 4 L-Glutamate + 4 H+ in the cytosol. adenosylcobyric acid synthase (glutamine-hydrolysing) (EC 6.3.5.10), encoded by dho:Dia5BBH33_09520.
- Co2+ + Sirohydrochlorin <-> Cobalt-precorrin 2 + 2 H+ in the cytosol. Anaerobic Cobalt Chelatase (EC 4.99.1.3), encoded by kal:KALB_1452.